One subsystem of Ralstonia solanacearum GMI1000 iRP1476 (SysBioInra/RBApy), a genome-scale metabolic model of Ralstonia pseudosolanacearum GMI1000: 75 reactions and 76 genes (part 2 of 2).

39. Type III effector biosynthesis RipG7
   50 Glycyl tRNA Gly + 29 L Valyl tRNA Val + 63 L Seryl tRNA Ser + 8 L Tyrosyl tRNA Tyr + 36 L Threonyl tRNA Thr + 2 L Tryptophanyl tRNA Trp + 82 L Leucyl tRNA Leu + 27 L Glutaminyl tRNA Gln + 41 L Arginyl tRNA Arg + 9 L Cysteinyl tRNA Cys + 2150.63 ATP + 20 L Isoleucyl tRNA Ile + 32 L Asparaginyl tRNA Asn + 2150.63 H2O + 35 L Glutamyl tRNA Glu + 19 L Lysine tRNA Lys + 33 L Aspartyl tRNA Asp + 45 L Prolyl tRNA Pro + 11 L Phenylalanyl tRNA Phe + 80 L Alanyl tRNA Ala + 13 L Methionyl tRNA Met + 12 L Histidyl tRNA His => 8 tRNA Tyr + 35 tRNA Glu + 2150.63 proton H + 2 tRNA Trp + 19 tRNA Lys + 11 tRNA Phe + 2150.63 ADP + Type III Effector RipG7 + 45 tRNA Pro + 50 tRNA Gly + 36 tRNA Thr + 12 tRNA His + 29 tRNA Val + 41 tRNA Arg + 2150.63 Phosphate + 20 tRNA Ile + 27 tRNA Gln + 13 tRNA Met + 63 tRNA Ser + 9 tRNA Cys + 65 tRNA Asp + 80 tRNA Ala + 82 tRNA Leu  (cytoplasm)
   Genes: RSc1357

40. Type III effector biosynthesis RipAJ
   16 Glycyl tRNA Gly + 16 L Glutamyl tRNA Glu + 49 L Alanyl tRNA Ala + 8 L Asparaginyl tRNA Asn + 17 L Threonyl tRNA Thr + 42 L Leucyl tRNA Leu + 12 L Valyl tRNA Val + 1017.14 ATP + 16 L Aspartyl tRNA Asp + 5 L Cysteinyl tRNA Cys + 18 L Seryl tRNA Ser + 13 L Glutaminyl tRNA Gln + 30 L Prolyl tRNA Pro + 7 L Histidyl tRNA His + 11 L Isoleucyl tRNA Ile + 1017.14 H2O + 23 L Arginyl tRNA Arg + 5 L Tyrosyl tRNA Tyr + 2 L Tryptophanyl tRNA Trp + 6 L Lysine tRNA Lys + 5 L Methionyl tRNA Met + 5 L Phenylalanyl tRNA Phe => 23 tRNA Arg + Type III Effector RipAJ + 16 tRNA Glu + 1017.14 proton H + 42 tRNA Leu + 2 tRNA Trp + 11 tRNA Ile + 49 tRNA Ala + 18 tRNA Ser + 17 tRNA Thr + 7 tRNA His + 6 tRNA Lys + 30 tRNA Pro + 5 tRNA Phe + 5 tRNA Cys + 1017.14 Phosphate + 5 tRNA Tyr + 24 tRNA Asp + 12 tRNA Val + 1017.14 ADP + 5 tRNA Met + 13 tRNA Gln + 16 tRNA Gly  (cytoplasm)
   Genes: RSc2101

41. Type III effector biosynthesis RipAN
   65 L Glutamyl tRNA Glu + 81 L Aspartyl tRNA Asp + 90 L Seryl tRNA Ser + 133 L Leucyl tRNA Leu + 4786.56 ATP + 4786.56 H2O + 110 Glycyl tRNA Gly + 66 L Lysine tRNA Lys + 47 L Histidyl tRNA His + 64 L Asparaginyl tRNA Asn + 31 L Methionyl tRNA Met + 58 L Valyl tRNA Val + 4 L Cysteinyl tRNA Cys + 102 L Prolyl tRNA Pro + 75 L Glutaminyl tRNA Gln + 10 L Tryptophanyl tRNA Trp + 86 L Threonyl tRNA Thr + 98 L Arginyl tRNA Arg + 32 L Tyrosyl tRNA Tyr + 45 L Isoleucyl tRNA Ile + 40 L Phenylalanyl tRNA Phe + 203 L Alanyl tRNA Ala => 32 tRNA Tyr + 66 tRNA Lys + 4786.56 proton H + 110 tRNA Gly + 58 tRNA Val + 45 tRNA Ile + 98 tRNA Arg + 145 tRNA Asp + 4786.56 ADP + 133 tRNA Leu + 47 tRNA His + 10 tRNA Trp + 203 tRNA Ala + 102 tRNA Pro + 4786.56 Phosphate + 31 tRNA Met + 75 tRNA Gln + Type III Effector RipAN + 90 tRNA Ser + 40 tRNA Phe + 65 tRNA Glu + 86 tRNA Thr + 4 tRNA Cys  (cytoplasm)
   Genes: RSp0845

42. Type III effector biosynthesis RipS6
   62 L Seryl tRNA Ser + 51 L Valyl tRNA Val + 24 L Lysine tRNA Lys + 37 L Glutaminyl tRNA Gln + 24 L Methionyl tRNA Met + 24 L Cysteinyl tRNA Cys + 2818.75 H2O + 2818.75 ATP + 14 L Isoleucyl tRNA Ile + 15 L Tryptophanyl tRNA Trp + 157 L Alanyl tRNA Ala + 41 L Aspartyl tRNA Asp + 30 L Prolyl tRNA Pro + 38 L Asparaginyl tRNA Asn + 14 L Phenylalanyl tRNA Phe + 109 L Leucyl tRNA Leu + 80 L Arginyl tRNA Arg + 25 L Threonyl tRNA Thr + 18 L Histidyl tRNA His + 6 L Tyrosyl tRNA Tyr + 41 L Glutamyl tRNA Glu + 38 Glycyl tRNA Gly => 30 tRNA Pro + 2818.75 Phosphate + 18 tRNA His + 24 tRNA Met + Type III Effector RipS6 + 24 tRNA Lys + 41 tRNA Glu + 24 tRNA Cys + 2818.75 proton H + 157 tRNA Ala + 79 tRNA Asp + 14 tRNA Ile + 38 tRNA Gly + 14 tRNA Phe + 2818.75 ADP + 51 tRNA Val + 109 tRNA Leu + 37 tRNA Gln + 6 tRNA Tyr + 80 tRNA Arg + 62 tRNA Ser + 25 tRNA Thr + 15 tRNA Trp  (cytoplasm)
   Genes: RSc2130

43. Type III effector biosynthesis RipA4
   221 L Alanyl tRNA Ala + 59 L Glutaminyl tRNA Gln + 95 L Seryl tRNA Ser + 106 Glycyl tRNA Gly + 8 L Cysteinyl tRNA Cys + 19 L Methionyl tRNA Met + 117 L Arginyl tRNA Arg + 4420.92 H2O + 46 L Lysine tRNA Lys + 95 L Prolyl tRNA Pro + 133 L Leucyl tRNA Leu + 66 L Aspartyl tRNA Asp + 83 L Threonyl tRNA Thr + 67 L Glutamyl tRNA Glu + 16 L Tryptophanyl tRNA Trp + 19 L Asparaginyl tRNA Asn + 58 L Valyl tRNA Val + 37 L Histidyl tRNA His + 19 L Tyrosyl tRNA Tyr + 4420.92 ATP + 25 L Phenylalanyl tRNA Phe + 41 L Isoleucyl tRNA Ile => 117 tRNA Arg + 67 tRNA Glu + 133 tRNA Leu + 46 tRNA Lys + 85 tRNA Asp + 37 tRNA His + 58 tRNA Val + 19 tRNA Tyr + 83 tRNA Thr + 4420.92 ADP + 95 tRNA Pro + 106 tRNA Gly + 95 tRNA Ser + 25 tRNA Phe + 4420.92 proton H + 16 tRNA Trp + 41 tRNA Ile + 4420.92 Phosphate + Type III Effector RipA4 + 8 tRNA Cys + 59 tRNA Gln + 221 tRNA Ala + 19 tRNA Met  (cytoplasm)
   Genes: RSp0847

44. Type III effector biosynthesis RipS4
   60 L Isoleucyl tRNA Ile + 129 L Seryl tRNA Ser + 54 L Phenylalanyl tRNA Phe + 50 L Methionyl tRNA Met + 242 L Arginyl tRNA Arg + 170 Glycyl tRNA Gly + 442 L Alanyl tRNA Ala + 50 L Histidyl tRNA His + 81 L Lysine tRNA Lys + 33 L Tyrosyl tRNA Tyr + 153 L Aspartyl tRNA Asp + 136 L Glutamyl tRNA Glu + 128 L Valyl tRNA Val + 61 L Asparaginyl tRNA Asn + 33 L Cysteinyl tRNA Cys + 41 L Tryptophanyl tRNA Trp + 141 L Glutaminyl tRNA Gln + 152 L Prolyl tRNA Pro + 109 L Threonyl tRNA Thr + 8542.68 H2O + 8542.68 ATP + 305 L Leucyl tRNA Leu => 170 tRNA Gly + 109 tRNA Thr + 50 tRNA Met + 141 tRNA Gln + 33 tRNA Cys + 41 tRNA Trp + 128 tRNA Val + 129 tRNA Ser + 442 tRNA Ala + 60 tRNA Ile + 8542.68 Phosphate + 136 tRNA Glu + 305 tRNA Leu + 242 tRNA Arg + Type III Effector RipS4 + 8542.68 proton H + 8542.68 ADP + 50 tRNA His + 152 tRNA Pro + 33 tRNA Tyr + 214 tRNA Asp + 81 tRNA Lys + 54 tRNA Phe  (cytoplasm)
   Genes: RSc1839

45. Type III effector biosynthesis RipN
   40 L Leucyl tRNA Leu + 15 L Phenylalanyl tRNA Phe + 27 L Threonyl tRNA Thr + 22 Glycyl tRNA Gly + L Tryptophanyl tRNA Trp + 36 L Prolyl tRNA Pro + 21 L Isoleucyl tRNA Ile + 24 L Asparaginyl tRNA Asn + 3 L Cysteinyl tRNA Cys + 28 L Glutaminyl tRNA Gln + 1575.58 ATP + 15 L Lysine tRNA Lys + 9 L Histidyl tRNA His + 24 L Valyl tRNA Val + 11 L Methionyl tRNA Met + 31 L Aspartyl tRNA Asp + 28 L Arginyl tRNA Arg + 78 L Alanyl tRNA Ala + 22 L Seryl tRNA Ser + 7 L Tyrosyl tRNA Tyr + 32 L Glutamyl tRNA Glu + 1575.58 H2O => 27 tRNA Thr + 1575.58 proton H + 78 tRNA Ala + 1575.58 ADP + 3 tRNA Cys + 24 tRNA Val + Type III Effector RipN + tRNA Trp + 28 tRNA Gln + 22 tRNA Ser + 22 tRNA Gly + 11 tRNA Met + 7 tRNA Tyr + 1575.58 Phosphate + 9 tRNA His + 40 tRNA Leu + 15 tRNA Phe + 21 tRNA Ile + 32 tRNA Glu + 55 tRNA Asp + 36 tRNA Pro + 15 tRNA Lys + 28 tRNA Arg  (cytoplasm)
   Genes: RSp1130

46. Type III effector biosynthesis RipAX1
   4 L Tryptophanyl tRNA Trp + 12 L Lysine tRNA Lys + 9 L Isoleucyl tRNA Ile + 4 L Methionyl tRNA Met + 16 L Leucyl tRNA Leu + 6 L Glutaminyl tRNA Gln + 8 L Aspartyl tRNA Asp + 23 L Glutamyl tRNA Glu + 6 L Tyrosyl tRNA Tyr + 4 L Phenylalanyl tRNA Phe + 721.308 H2O + 16 L Arginyl tRNA Arg + 11 L Threonyl tRNA Thr + 18 L Alanyl tRNA Ala + 15 Glycyl tRNA Gly + 11 L Asparaginyl tRNA Asn + 11 L Prolyl tRNA Pro + 8 L Valyl tRNA Val + 22 L Seryl tRNA Ser + 9 L Histidyl tRNA His + 721.308 ATP + 4 L Cysteinyl tRNA Cys => 16 tRNA Arg + 16 tRNA Leu + 19 tRNA Asp + 9 tRNA His + 721.308 Phosphate + 15 tRNA Gly + 23 tRNA Glu + 4 tRNA Trp + Type III Effector RipAX1 + 8 tRNA Val + 22 tRNA Ser + 12 tRNA Lys + 6 tRNA Gln + 18 tRNA Ala + 9 tRNA Ile + 721.308 ADP + 4 tRNA Met + 11 tRNA Thr + 721.308 proton H + 4 tRNA Phe + 4 tRNA Cys + 11 tRNA Pro + 6 tRNA Tyr  (cytoplasm)
   Genes: RSc3290

47. Type III effector biosynthesis RipJ
   3 L Tryptophanyl tRNA Trp + 2 L Cysteinyl tRNA Cys + 11 L Tyrosyl tRNA Tyr + 11 L Methionyl tRNA Met + 11 L Histidyl tRNA His + 1432.64 ATP + 52 L Alanyl tRNA Ala + 20 L Isoleucyl tRNA Ile + 19 L Lysine tRNA Lys + 26 L Aspartyl tRNA Asp + 42 L Arginyl tRNA Arg + 14 L Asparaginyl tRNA Asn + 21 Glycyl tRNA Gly + 19 L Threonyl tRNA Thr + 26 L Valyl tRNA Val + 23 L Glutaminyl tRNA Gln + 29 L Prolyl tRNA Pro + 7 L Phenylalanyl tRNA Phe + 36 L Seryl tRNA Ser + 1432.64 H2O + 36 L Leucyl tRNA Leu + 23 L Glutamyl tRNA Glu => 23 tRNA Glu + 19 tRNA Thr + 42 tRNA Arg + 11 tRNA Tyr + 40 tRNA Asp + 1432.64 proton H + 52 tRNA Ala + 7 tRNA Phe + 21 tRNA Gly + 29 tRNA Pro + 11 tRNA His + 23 tRNA Gln + 1432.64 ADP + 2 tRNA Cys + 1432.64 Phosphate + 19 tRNA Lys + 3 tRNA Trp + Type III Effector RipJ + 20 tRNA Ile + 36 tRNA Ser + 26 tRNA Val + 36 tRNA Leu + 11 tRNA Met  (cytoplasm)
   Genes: RSc2132

48. Type III effector biosynthesis RipG1
   44 L Asparaginyl tRNA Asn + 37 L Arginyl tRNA Arg + 18 L Glutaminyl tRNA Gln + 2197.16 ATP + 8 L Histidyl tRNA His + 11 L Phenylalanyl tRNA Phe + 7 L Methionyl tRNA Met + 26 L Glutamyl tRNA Glu + 85 L Leucyl tRNA Leu + 121 L Alanyl tRNA Ala + 6 L Tryptophanyl tRNA Trp + 64 L Threonyl tRNA Thr + 16 L Lysine tRNA Lys + 46 L Seryl tRNA Ser + 6 L Cysteinyl tRNA Cys + 25 L Valyl tRNA Val + 33 L Aspartyl tRNA Asp + 6 L Tyrosyl tRNA Tyr + 56 Glycyl tRNA Gly + 2197.16 H2O + 33 L Isoleucyl tRNA Ile + 13 L Prolyl tRNA Pro => 37 tRNA Arg + 85 tRNA Leu + 18 tRNA Gln + 6 tRNA Tyr + 16 tRNA Lys + 26 tRNA Glu + 2197.16 ADP + 77 tRNA Asp + 7 tRNA Met + Type III Effector RipG1 + 33 tRNA Ile + 121 tRNA Ala + 11 tRNA Phe + 46 tRNA Ser + 25 tRNA Val + 2197.16 Phosphate + 6 tRNA Trp + 56 tRNA Gly + 6 tRNA Cys + 8 tRNA His + 64 tRNA Thr + 2197.16 proton H + 13 tRNA Pro  (cytoplasm)
   Genes: RSp0914

49. Type III effector biosynthesis RipU2
   37 L Alanyl tRNA Ala + 983.904 H2O + 2 L Tryptophanyl tRNA Trp + 18 L Valyl tRNA Val + 2 L Tyrosyl tRNA Tyr + 19 L Prolyl tRNA Pro + 7 L Asparaginyl tRNA Asn + 19 L Leucyl tRNA Leu + 14 L Histidyl tRNA His + 983.904 ATP + 6 L Isoleucyl tRNA Ile + 6 L Methionyl tRNA Met + 16 L Threonyl tRNA Thr + 22 L Arginyl tRNA Arg + 11 L Aspartyl tRNA Asp + 7 L Phenylalanyl tRNA Phe + 19 Glycyl tRNA Gly + 17 L Glutaminyl tRNA Gln + 25 L Glutamyl tRNA Glu + 14 L Lysine tRNA Lys + 35 L Seryl tRNA Ser => Type III Effector RipU2 + 19 tRNA Pro + 983.904 Phosphate + 14 tRNA Lys + 18 tRNA Val + 983.904 proton H + 17 tRNA Gln + 25 tRNA Glu + 6 tRNA Met + 2 tRNA Tyr + 2 tRNA Trp + 6 tRNA Ile + 22 tRNA Arg + 14 tRNA His + 19 tRNA Gly + 7 tRNA Phe + 16 tRNA Thr + 37 tRNA Ala + 18 tRNA Asp + 19 tRNA Leu + 983.904 ADP + 35 tRNA Ser  (cytoplasm)
   Genes: RSp1212

50. Type III effector biosynthesis RipE1
   29 L Glutamyl tRNA Glu + 61 L Alanyl tRNA Ala + 7 L Asparaginyl tRNA Asn + 1412.7 H2O + 44 L Arginyl tRNA Arg + 26 L Aspartyl tRNA Asp + 9 L Phenylalanyl tRNA Phe + 12 L Glutaminyl tRNA Gln + 17 L Histidyl tRNA His + 12 L Lysine tRNA Lys + 31 Glycyl tRNA Gly + 3 L Cysteinyl tRNA Cys + 7 L Tyrosyl tRNA Tyr + 1412.7 ATP + 14 L Methionyl tRNA Met + 24 L Valyl tRNA Val + 17 L Isoleucyl tRNA Ile + 27 L Leucyl tRNA Leu + 5 L Tryptophanyl tRNA Trp + 36 L Prolyl tRNA Pro + 23 L Threonyl tRNA Thr + 21 L Seryl tRNA Ser => 29 tRNA Glu + 61 tRNA Ala + 24 tRNA Val + 5 tRNA Trp + 1412.7 proton H + 27 tRNA Leu + 9 tRNA Phe + 21 tRNA Ser + 1412.7 Phosphate + 1412.7 ADP + 3 tRNA Cys + 36 tRNA Pro + 31 tRNA Gly + 17 tRNA Ile + 12 tRNA Lys + Type III Effector RipE1 + 44 tRNA Arg + 23 tRNA Thr + 7 tRNA Tyr + 33 tRNA Asp + 14 tRNA Met + 17 tRNA His + 12 tRNA Gln  (cytoplasm)
   Genes: RSc3369

51. Type III effector biosynthesis RipAM
   6 L Isoleucyl tRNA Ile + 2 L Tryptophanyl tRNA Trp + 12 L Glutamyl tRNA Glu + 5 L Glutaminyl tRNA Gln + 2 L Methionyl tRNA Met + 12 L Threonyl tRNA Thr + 511.896 ATP + 5 L Asparaginyl tRNA Asn + 6 L Aspartyl tRNA Asp + L Tyrosyl tRNA Tyr + 24 L Alanyl tRNA Ala + 12 L Arginyl tRNA Arg + 11 L Leucyl tRNA Leu + 14 Glycyl tRNA Gly + 15 L Valyl tRNA Val + 3 L Histidyl tRNA His + 11 L Prolyl tRNA Pro + 511.896 H2O + L Phenylalanyl tRNA Phe + 5 L Lysine tRNA Lys + 7 L Seryl tRNA Ser => 5 tRNA Lys + 511.896 proton H + 24 tRNA Ala + 5 tRNA Gln + 12 tRNA Thr + 7 tRNA Ser + 14 tRNA Gly + 511.896 Phosphate + tRNA Tyr + 11 tRNA Pro + 12 tRNA Arg + 511.896 ADP + 2 tRNA Trp + 15 tRNA Val + 6 tRNA Ile + 2 tRNA Met + Type III Effector RipAM + tRNA Phe + 11 tRNA Asp + 3 tRNA His + 11 tRNA Leu + 12 tRNA Glu  (cytoplasm)
   Genes: RSc3272

52. Type III effector biosynthesis RipG3
   8 L Methionyl tRNA Met + 10 L Histidyl tRNA His + 32 L Aspartyl tRNA Asp + 2004.37 H2O + 2004.37 ATP + 27 L Isoleucyl tRNA Ile + 58 Glycyl tRNA Gly + 26 L Glutamyl tRNA Glu + 80 L Leucyl tRNA Leu + 16 L Glutaminyl tRNA Gln + 4 L Cysteinyl tRNA Cys + 34 L Seryl tRNA Ser + 41 L Arginyl tRNA Arg + 102 L Alanyl tRNA Ala + 33 L Prolyl tRNA Pro + 4 L Phenylalanyl tRNA Phe + 39 L Threonyl tRNA Thr + 4 L Tyrosyl tRNA Tyr + 2 L Tryptophanyl tRNA Trp + 32 L Asparaginyl tRNA Asn + 13 L Lysine tRNA Lys + 38 L Valyl tRNA Val => 10 tRNA His + 4 tRNA Tyr + Type III Effector RipG3 + 8 tRNA Met + 2 tRNA Trp + 41 tRNA Arg + 39 tRNA Thr + 58 tRNA Gly + 2004.37 proton H + 16 tRNA Gln + 102 tRNA Ala + 80 tRNA Leu + 33 tRNA Pro + 26 tRNA Glu + 4 tRNA Cys + 64 tRNA Asp + 13 tRNA Lys + 27 tRNA Ile + 4 tRNA Phe + 38 tRNA Val + 34 tRNA Ser + 2004.37 Phosphate + 2004.37 ADP  (cytoplasm)
   Genes: RSp0028

53. Type III effector biosynthesis RipAC
   3270.82 ATP + 42 L Valyl tRNA Val + 4 L Tryptophanyl tRNA Trp + 39 L Asparaginyl tRNA Asn + 68 L Prolyl tRNA Pro + 17 L Methionyl tRNA Met + 19 L Phenylalanyl tRNA Phe + 55 L Glutamyl tRNA Glu + 96 L Alanyl tRNA Ala + 156 L Leucyl tRNA Leu + 72 L Arginyl tRNA Arg + 69 Glycyl tRNA Gly + 3270.82 H2O + 4 L Cysteinyl tRNA Cys + 58 L Threonyl tRNA Thr + 51 L Glutaminyl tRNA Gln + 41 L Aspartyl tRNA Asp + 25 L Isoleucyl tRNA Ile + 7 L Tyrosyl tRNA Tyr + 42 L Lysine tRNA Lys + 24 L Histidyl tRNA His + 95 L Seryl tRNA Ser => 4 tRNA Trp + 72 tRNA Arg + 3270.82 proton H + 3270.82 ADP + 42 tRNA Val + 69 tRNA Gly + 19 tRNA Phe + 96 tRNA Ala + 51 tRNA Gln + 80 tRNA Asp + 24 tRNA His + 3270.82 Phosphate + 42 tRNA Lys + 156 tRNA Leu + 58 tRNA Thr + 68 tRNA Pro + 7 tRNA Tyr + 95 tRNA Ser + 17 tRNA Met + Type III Effector RipAC + 55 tRNA Glu + 25 tRNA Ile + 4 tRNA Cys  (cytoplasm)
   Genes: RSp0875

54. Type III effector biosynthesis RipAP
   12 L Isoleucyl tRNA Ile + 2 L Tryptophanyl tRNA Trp + L Lysine tRNA Lys + 14 L Tyrosyl tRNA Tyr + 6 L Glutaminyl tRNA Gln + 5 L Cysteinyl tRNA Cys + 14 L Threonyl tRNA Thr + 993.876 ATP + 993.876 H2O + 22 Glycyl tRNA Gly + 18 L Valyl tRNA Val + 12 L Seryl tRNA Ser + 22 L Glutamyl tRNA Glu + 51 L Alanyl tRNA Ala + 18 L Aspartyl tRNA Asp + 12 L Phenylalanyl tRNA Phe + 32 L Arginyl tRNA Arg + 5 L Asparaginyl tRNA Asn + 23 L Leucyl tRNA Leu + 17 L Prolyl tRNA Pro + 7 L Methionyl tRNA Met + 6 L Histidyl tRNA His => 23 tRNA Leu + 23 tRNA Asp + 993.876 Phosphate + 14 tRNA Tyr + 2 tRNA Trp + 6 tRNA Gln + 7 tRNA Met + 993.876 ADP + 32 tRNA Arg + 22 tRNA Glu + Type III Effector RipAP + 993.876 proton H + 12 tRNA Phe + 12 tRNA Ser + tRNA Lys + 18 tRNA Val + 51 tRNA Ala + 12 tRNA Ile + 5 tRNA Cys + 6 tRNA His + 14 tRNA Thr + 17 tRNA Pro + 22 tRNA Gly  (cytoplasm)
   Genes: RSp0882

55. Type III effector biosynthesis RipBB
   15 Glycyl tRNA Gly + 8 L Glutamyl tRNA Glu + 16 L Leucyl tRNA Leu + 10 L Seryl tRNA Ser + 17 L Arginyl tRNA Arg + 27 L Alanyl tRNA Ala + L Tyrosyl tRNA Tyr + 10 L Isoleucyl tRNA Ile + 565.08 H2O + 19 L Prolyl tRNA Pro + 4 L Valyl tRNA Val + 7 L Threonyl tRNA Thr + 4 L Methionyl tRNA Met + 5 L Glutaminyl tRNA Gln + 565.08 ATP + 7 L Aspartyl tRNA Asp + 5 L Histidyl tRNA His + 2 L Tryptophanyl tRNA Trp + 5 L Asparaginyl tRNA Asn + 4 L Lysine tRNA Lys + 4 L Phenylalanyl tRNA Phe => 27 tRNA Ala + 7 tRNA Thr + 19 tRNA Pro + 4 tRNA Met + 10 tRNA Ile + 4 tRNA Lys + 15 tRNA Gly + 565.08 Phosphate + 8 tRNA Glu + 10 tRNA Ser + 12 tRNA Asp + 4 tRNA Val + 16 tRNA Leu + 4 tRNA Phe + 5 tRNA His + Type III Effector RipBB + tRNA Tyr + 5 tRNA Gln + 565.08 proton H + 565.08 ADP + 2 tRNA Trp + 17 tRNA Arg  (cytoplasm)
   Genes: RSp0838

56. Type III effector biosynthesis RipO1
   32 L Threonyl tRNA Thr + 26 L Valyl tRNA Val + 35 L Arginyl tRNA Arg + 25 L Aspartyl tRNA Asp + 22 L Prolyl tRNA Pro + 19 L Tyrosyl tRNA Tyr + 35 Glycyl tRNA Gly + 1701.89 ATP + 36 L Glutamyl tRNA Glu + 9 L Methionyl tRNA Met + 8 L Cysteinyl tRNA Cys + 32 L Seryl tRNA Ser + 24 L Lysine tRNA Lys + 21 L Phenylalanyl tRNA Phe + 1701.89 H2O + 17 L Histidyl tRNA His + 18 L Isoleucyl tRNA Ile + 47 L Leucyl tRNA Leu + 54 L Alanyl tRNA Ala + 27 L Asparaginyl tRNA Asn + 20 L Glutaminyl tRNA Gln + 5 L Tryptophanyl tRNA Trp => 19 tRNA Tyr + 36 tRNA Glu + 9 tRNA Met + 1701.89 ADP + 32 tRNA Ser + 26 tRNA Val + 8 tRNA Cys + 20 tRNA Gln + Type III Effector RipO1 + 18 tRNA Ile + 35 tRNA Gly + 1701.89 proton H + 21 tRNA Phe + 52 tRNA Asp + 24 tRNA Lys + 5 tRNA Trp + 22 tRNA Pro + 35 tRNA Arg + 47 tRNA Leu + 17 tRNA His + 32 tRNA Thr + 1701.89 Phosphate + 54 tRNA Ala  (cytoplasm)
   Genes: RSp0323

57. Type III effector biosynthesis RipH1
   9 L Cysteinyl tRNA Cys + 2542.86 ATP + 6 L Tyrosyl tRNA Tyr + 18 L Methionyl tRNA Met + 10 L Tryptophanyl tRNA Trp + 50 Glycyl tRNA Gly + 54 L Glutamyl tRNA Glu + 41 L Aspartyl tRNA Asp + 45 L Valyl tRNA Val + 13 L Phenylalanyl tRNA Phe + 45 L Seryl tRNA Ser + 2542.86 H2O + 14 L Asparaginyl tRNA Asn + 68 L Arginyl tRNA Arg + 29 L Lysine tRNA Lys + 36 L Threonyl tRNA Thr + 52 L Prolyl tRNA Pro + 18 L Histidyl tRNA His + 131 L Alanyl tRNA Ala + 70 L Leucyl tRNA Leu + 32 L Glutaminyl tRNA Gln + 24 L Isoleucyl tRNA Ile => 24 tRNA Ile + 68 tRNA Arg + 2542.86 ADP + 55 tRNA Asp + 18 tRNA Met + 45 tRNA Ser + 45 tRNA Val + 9 tRNA Cys + Type III Effector RipH1 + 29 tRNA Lys + 2542.86 proton H + 131 tRNA Ala + 50 tRNA Gly + 13 tRNA Phe + 52 tRNA Pro + 54 tRNA Glu + 70 tRNA Leu + 10 tRNA Trp + 18 tRNA His + 32 tRNA Gln + 2542.86 Phosphate + 6 tRNA Tyr + 36 tRNA Thr  (cytoplasm)
   Genes: RSc1386

58. Type III effector biosynthesis RipA1
   3533.41 H2O + 19 L Methionyl tRNA Met + 32 L Isoleucyl tRNA Ile + 7 L Cysteinyl tRNA Cys + 35 L Glutamyl tRNA Glu + 28 L Lysine tRNA Lys + 107 L Arginyl tRNA Arg + 28 L Histidyl tRNA His + 25 L Asparaginyl tRNA Asn + 52 L Valyl tRNA Val + 29 L Phenylalanyl tRNA Phe + 59 L Aspartyl tRNA Asp + 42 L Glutaminyl tRNA Gln + 90 Glycyl tRNA Gly + 3533.41 ATP + 99 L Leucyl tRNA Leu + 10 L Tyrosyl tRNA Tyr + 171 L Alanyl tRNA Ala + 68 L Prolyl tRNA Pro + 16 L Tryptophanyl tRNA Trp + 77 L Threonyl tRNA Thr + 69 L Seryl tRNA Ser => 107 tRNA Arg + 77 tRNA Thr + 32 tRNA Ile + Type III Effector RipA1 + 90 tRNA Gly + 84 tRNA Asp + 19 tRNA Met + 3533.41 ADP + 69 tRNA Ser + 68 tRNA Pro + 29 tRNA Phe + 42 tRNA Gln + 7 tRNA Cys + 16 tRNA Trp + 28 tRNA Lys + 10 tRNA Tyr + 35 tRNA Glu + 99 tRNA Leu + 3533.41 Phosphate + 52 tRNA Val + 171 tRNA Ala + 3533.41 proton H + 28 tRNA His  (cytoplasm)
   Genes: RSc2139

59. Type III effector biosynthesis RipX
   15 L Lysine tRNA Lys + 13 L Prolyl tRNA Pro + 72 Glycyl tRNA Gly + 41 L Glutaminyl tRNA Gln + 7 L Glutamyl tRNA Glu + 1143.46 ATP + 44 L Alanyl tRNA Ala + 16 L Valyl tRNA Val + 38 L Asparaginyl tRNA Asn + 8 L Threonyl tRNA Thr + 27 L Leucyl tRNA Leu + L Histidyl tRNA His + 1143.46 H2O + 23 L Seryl tRNA Ser + 10 L Isoleucyl tRNA Ile + 10 L Methionyl tRNA Met + 19 L Aspartyl tRNA Asp => 8 tRNA Thr + 27 tRNA Leu + 23 tRNA Ser + 57 tRNA Asp + 1143.46 Phosphate + 41 tRNA Gln + 10 tRNA Met + 7 tRNA Glu + Type III Effector RipX + 10 tRNA Ile + 1143.46 proton H + 13 tRNA Pro + 15 tRNA Lys + 1143.46 ADP + 44 tRNA Ala + tRNA His + 16 tRNA Val + 72 tRNA Gly  (cytoplasm)
   Genes: RSp0877

60. Type III effector biosynthesis RipK
   34 L Threonyl tRNA Thr + 53 L Alanyl tRNA Ala + 18 L Phenylalanyl tRNA Phe + 45 L Leucyl tRNA Leu + 18 L Histidyl tRNA His + 31 L Glutamyl tRNA Glu + 43 L Seryl tRNA Ser + 30 L Lysine tRNA Lys + 23 L Methionyl tRNA Met + 16 L Asparaginyl tRNA Asn + 24 L Glutaminyl tRNA Gln + 30 L Prolyl tRNA Pro + 34 L Isoleucyl tRNA Ile + 41 L Aspartyl tRNA Asp + 4 L Cysteinyl tRNA Cys + L Tryptophanyl tRNA Trp + 37 L Arginyl tRNA Arg + 47 Glycyl tRNA Gly + 14 L Tyrosyl tRNA Tyr + 34 L Valyl tRNA Val + 1917.95 H2O + 1917.95 ATP => Type III Effector RipK + 34 tRNA Thr + 53 tRNA Ala + 18 tRNA Phe + 4 tRNA Cys + 23 tRNA Met + 30 tRNA Pro + 14 tRNA Tyr + tRNA Trp + 47 tRNA Gly + 18 tRNA His + 24 tRNA Gln + 34 tRNA Ile + 57 tRNA Asp + 43 tRNA Ser + 34 tRNA Val + 1917.95 proton H + 1917.95 ADP + 30 tRNA Lys + 31 tRNA Glu + 1917.95 Phosphate + 37 tRNA Arg + 45 tRNA Leu  (cytoplasm)
   Genes: RSp0216

61. Type III effector biosynthesis RipG5
   23 L Prolyl tRNA Pro + 14 L Lysine tRNA Lys + 28 L Aspartyl tRNA Asp + 78 L Leucyl tRNA Leu + 27 L Valyl tRNA Val + 2 L Tyrosyl tRNA Tyr + 39 L Threonyl tRNA Thr + 38 L Seryl tRNA Ser + 7 L Histidyl tRNA His + 34 L Asparaginyl tRNA Asn + 2 L Phenylalanyl tRNA Phe + 5 L Methionyl tRNA Met + 16 L Glutamyl tRNA Glu + 14 L Glutaminyl tRNA Gln + 20 L Isoleucyl tRNA Ile + 1788.31 H2O + 1788.31 ATP + 50 Glycyl tRNA Gly + 5 L Cysteinyl tRNA Cys + 3 L Tryptophanyl tRNA Trp + 91 L Alanyl tRNA Ala + 42 L Arginyl tRNA Arg => 2 tRNA Tyr + Type III Effector RipG5 + 3 tRNA Trp + 14 tRNA Gln + 78 tRNA Leu + 1788.31 proton H + 50 tRNA Gly + 62 tRNA Asp + 39 tRNA Thr + 91 tRNA Ala + 23 tRNA Pro + 1788.31 Phosphate + 20 tRNA Ile + 16 tRNA Glu + 5 tRNA Cys + 38 tRNA Ser + 5 tRNA Met + 7 tRNA His + 2 tRNA Phe + 1788.31 ADP + 42 tRNA Arg + 14 tRNA Lys + 27 tRNA Val  (cytoplasm)
   Genes: RSc1801

62. Type III effector biosynthesis RipA2
   103 L Leucyl tRNA Leu + 33 L Phenylalanyl tRNA Phe + 90 L Arginyl tRNA Arg + 35 L Glutaminyl tRNA Gln + 42 L Histidyl tRNA His + 65 L Prolyl tRNA Pro + 3746.15 ATP + 43 L Glutamyl tRNA Glu + 95 Glycyl tRNA Gly + 59 L Valyl tRNA Val + 69 L Threonyl tRNA Thr + 5 L Cysteinyl tRNA Cys + 3746.15 H2O + 19 L Tyrosyl tRNA Tyr + 25 L Asparaginyl tRNA Asn + 40 L Lysine tRNA Lys + 15 L Tryptophanyl tRNA Trp + 179 L Alanyl tRNA Ala + 80 L Seryl tRNA Ser + 71 L Aspartyl tRNA Asp + 22 L Methionyl tRNA Met + 37 L Isoleucyl tRNA Ile => 95 tRNA Gly + 3746.15 ADP + 80 tRNA Ser + 3746.15 proton H + Type III Effector RipA2 + 19 tRNA Tyr + 40 tRNA Lys + 59 tRNA Val + 69 tRNA Thr + 103 tRNA Leu + 22 tRNA Met + 37 tRNA Ile + 90 tRNA Arg + 179 tRNA Ala + 35 tRNA Gln + 43 tRNA Glu + 42 tRNA His + 15 tRNA Trp + 65 tRNA Pro + 33 tRNA Phe + 3746.15 Phosphate + 5 tRNA Cys + 96 tRNA Asp  (cytoplasm)
   Genes: RSp0099

63. Type III effector biosynthesis RipP2
   2 L Cysteinyl tRNA Cys + 6 L Tyrosyl tRNA Tyr + 11 L Isoleucyl tRNA Ile + 14 L Histidyl tRNA His + 1622.11 H2O + 11 L Phenylalanyl tRNA Phe + L Tryptophanyl tRNA Trp + 60 L Alanyl tRNA Ala + 28 Glycyl tRNA Gly + 15 L Methionyl tRNA Met + 45 L Arginyl tRNA Arg + 24 L Glutamyl tRNA Glu + 34 L Threonyl tRNA Thr + 33 L Valyl tRNA Val + 33 L Aspartyl tRNA Asp + 34 L Prolyl tRNA Pro + 20 L Glutaminyl tRNA Gln + 1622.11 ATP + 38 L Leucyl tRNA Leu + 44 L Seryl tRNA Ser + 19 L Asparaginyl tRNA Asn + 16 L Lysine tRNA Lys => 11 tRNA Ile + 28 tRNA Gly + tRNA Trp + 15 tRNA Met + 16 tRNA Lys + 1622.11 ADP + 45 tRNA Arg + 60 tRNA Ala + 20 tRNA Gln + 24 tRNA Glu + 1622.11 Phosphate + 34 tRNA Pro + 34 tRNA Thr + 2 tRNA Cys + Type III Effector RipP2 + 44 tRNA Ser + 14 tRNA His + 52 tRNA Asp + 33 tRNA Val + 11 tRNA Phe + 1622.11 proton H + 38 tRNA Leu + 6 tRNA Tyr  (cytoplasm)
   Genes: RSc0868

64. Type III effector biosynthesis RipH2
   38 L Threonyl tRNA Thr + 123 L Alanyl tRNA Ala + 48 L Prolyl tRNA Pro + 74 L Leucyl tRNA Leu + 2506.3 H2O + 17 L Histidyl tRNA His + 7 L Asparaginyl tRNA Asn + 2506.3 ATP + 42 L Seryl tRNA Ser + 19 L Glutaminyl tRNA Gln + 10 L Cysteinyl tRNA Cys + 52 Glycyl tRNA Gly + 50 L Glutamyl tRNA Glu + 75 L Arginyl tRNA Arg + 11 L Tyrosyl tRNA Tyr + 48 L Valyl tRNA Val + 12 L Phenylalanyl tRNA Phe + 20 L Methionyl tRNA Met + 19 L Isoleucyl tRNA Ile + 55 L Aspartyl tRNA Asp + 7 L Tryptophanyl tRNA Trp + 27 L Lysine tRNA Lys => 19 tRNA Ile + 74 tRNA Leu + 123 tRNA Ala + 48 tRNA Val + 20 tRNA Met + Type III Effector RipH2 + 75 tRNA Arg + 62 tRNA Asp + 7 tRNA Trp + 50 tRNA Glu + 52 tRNA Gly + 19 tRNA Gln + 48 tRNA Pro + 11 tRNA Tyr + 2506.3 Phosphate + 10 tRNA Cys + 12 tRNA Phe + 27 tRNA Lys + 2506.3 proton H + 42 tRNA Ser + 17 tRNA His + 38 tRNA Thr + 2506.3 ADP  (cytoplasm)
   Genes: RSp0215

65. Type III effector biosynthesis RipAE
   39 L Prolyl tRNA Pro + 9 L Tyrosyl tRNA Tyr + 2137.33 ATP + 19 L Isoleucyl tRNA Ile + 71 L Leucyl tRNA Leu + 37 L Valyl tRNA Val + 2137.33 H2O + 45 L Arginyl tRNA Arg + 3 L Cysteinyl tRNA Cys + 37 L Aspartyl tRNA Asp + 10 L Phenylalanyl tRNA Phe + 21 L Asparaginyl tRNA Asn + 41 L Threonyl tRNA Thr + 30 L Lysine tRNA Lys + 92 L Alanyl tRNA Ala + 42 Glycyl tRNA Gly + 38 L Seryl tRNA Ser + 13 L Methionyl tRNA Met + 39 L Histidyl tRNA His + 30 L Glutamyl tRNA Glu + 5 L Tryptophanyl tRNA Trp + 22 L Glutaminyl tRNA Gln => 19 tRNA Ile + 13 tRNA Met + 30 tRNA Lys + 9 tRNA Tyr + 30 tRNA Glu + Type III Effector RipAE + 2137.33 proton H + 45 tRNA Arg + 10 tRNA Phe + 92 tRNA Ala + 2137.33 ADP + 5 tRNA Trp + 2137.33 Phosphate + 38 tRNA Ser + 41 tRNA Thr + 39 tRNA Pro + 39 tRNA His + 42 tRNA Gly + 58 tRNA Asp + 37 tRNA Val + 3 tRNA Cys + 22 tRNA Gln + 71 tRNA Leu  (cytoplasm)
   Genes: RSc0321

66. Type III effector biosynthesis RipAO
   48 L Glutaminyl tRNA Gln + 26 L Seryl tRNA Ser + 17 L Isoleucyl tRNA Ile + L Cysteinyl tRNA Cys + 66 L Prolyl tRNA Pro + 20 L Glutamyl tRNA Glu + 24 L Leucyl tRNA Leu + 22 L Threonyl tRNA Thr + 18 L Asparaginyl tRNA Asn + 1655.35 ATP + 20 L Aspartyl tRNA Asp + 19 Glycyl tRNA Gly + 65 L Arginyl tRNA Arg + L Tryptophanyl tRNA Trp + 11 L Phenylalanyl tRNA Phe + 11 L Tyrosyl tRNA Tyr + 9 L Methionyl tRNA Met + 11 L Valyl tRNA Val + 9 L Histidyl tRNA His + 86 L Alanyl tRNA Ala + 14 L Lysine tRNA Lys + 1655.35 H2O => 14 tRNA Lys + 66 tRNA Pro + 24 tRNA Leu + 20 tRNA Glu + 9 tRNA Met + 1655.35 Phosphate + 11 tRNA Phe + 65 tRNA Arg + tRNA Trp + 1655.35 proton H + Type III Effector RipAO + 38 tRNA Asp + 11 tRNA Val + 48 tRNA Gln + 17 tRNA Ile + 9 tRNA His + 86 tRNA Ala + 26 tRNA Ser + tRNA Cys + 1655.35 ADP + 11 tRNA Tyr + 22 tRNA Thr + 19 tRNA Gly  (cytoplasm)
   Genes: RSp0879

67. Type III effector biosynthesis RipAV
   2758.92 ATP + 44 L Aspartyl tRNA Asp + 14 L Phenylalanyl tRNA Phe + 37 L Lysine tRNA Lys + 13 L Methionyl tRNA Met + 42 L Glutaminyl tRNA Gln + 53 L Seryl tRNA Ser + 72 L Arginyl tRNA Arg + 35 L Histidyl tRNA His + 47 L Prolyl tRNA Pro + 69 Glycyl tRNA Gly + 17 L Tyrosyl tRNA Tyr + 2758.92 H2O + 58 L Valyl tRNA Val + 21 L Asparaginyl tRNA Asn + 5 L Tryptophanyl tRNA Trp + 2 L Cysteinyl tRNA Cys + 41 L Glutamyl tRNA Glu + 38 L Threonyl tRNA Thr + 77 L Leucyl tRNA Leu + 107 L Alanyl tRNA Ala + 38 L Isoleucyl tRNA Ile => Type III Effector RipAV + 47 tRNA Pro + 38 tRNA Thr + 13 tRNA Met + 107 tRNA Ala + 14 tRNA Phe + 42 tRNA Gln + 2758.92 proton H + 69 tRNA Gly + 58 tRNA Val + 2758.92 ADP + 77 tRNA Leu + 53 tRNA Ser + 35 tRNA His + 17 tRNA Tyr + 2758.92 Phosphate + 5 tRNA Trp + 41 tRNA Glu + 2 tRNA Cys + 38 tRNA Ile + 65 tRNA Asp + 37 tRNA Lys + 72 tRNA Arg  (cytoplasm)
   Genes: RSp0732

68. Type III effector biosynthesis RipT
   12 L Glutamyl tRNA Glu + 1067 H2O + 2 L Tryptophanyl tRNA Trp + 1067 ATP + 10 L Lysine tRNA Lys + 7 L Methionyl tRNA Met + 19 L Glutaminyl tRNA Gln + 14 L Threonyl tRNA Thr + 14 L Histidyl tRNA His + 2 L Cysteinyl tRNA Cys + 13 L Aspartyl tRNA Asp + 28 L Leucyl tRNA Leu + 9 L Isoleucyl tRNA Ile + 7 L Asparaginyl tRNA Asn + 17 L Prolyl tRNA Pro + 15 L Phenylalanyl tRNA Phe + 27 Glycyl tRNA Gly + 48 L Alanyl tRNA Ala + 31 L Seryl tRNA Ser + 7 L Tyrosyl tRNA Tyr + 23 L Arginyl tRNA Arg + 16 L Valyl tRNA Val => Type III Effector RipT + 14 tRNA Thr + 9 tRNA Ile + 23 tRNA Arg + 48 tRNA Ala + 27 tRNA Gly + 7 tRNA Met + 2 tRNA Cys + 28 tRNA Leu + 16 tRNA Val + 31 tRNA Ser + 7 tRNA Tyr + 15 tRNA Phe + 1067 ADP + 1067 Phosphate + 12 tRNA Glu + 20 tRNA Asp + 1067 proton H + 14 tRNA His + 2 tRNA Trp + 10 tRNA Lys + 19 tRNA Gln + 17 tRNA Pro  (cytoplasm)
   Genes: RSc3212

69. Type III effector biosynthesis RipAR
   26 L Glutaminyl tRNA Gln + 2011.02 ATP + 6 L Tryptophanyl tRNA Trp + 11 L Methionyl tRNA Met + 73 L Leucyl tRNA Leu + 42 Glycyl tRNA Gly + 30 L Seryl tRNA Ser + 18 L Isoleucyl tRNA Ile + 53 L Arginyl tRNA Arg + 5 L Tyrosyl tRNA Tyr + 6 L Cysteinyl tRNA Cys + 58 L Prolyl tRNA Pro + 33 L Threonyl tRNA Thr + 99 L Alanyl tRNA Ala + 20 L Valyl tRNA Val + 27 L Histidyl tRNA His + 5 L Lysine tRNA Lys + 27 L Glutamyl tRNA Glu + 11 L Phenylalanyl tRNA Phe + 33 L Aspartyl tRNA Asp + 22 L Asparaginyl tRNA Asn + 2011.02 H2O => 6 tRNA Cys + 2011.02 proton H + 5 tRNA Lys + 6 tRNA Trp + 30 tRNA Ser + 5 tRNA Tyr + 42 tRNA Gly + 11 tRNA Met + 18 tRNA Ile + 73 tRNA Leu + 99 tRNA Ala + Type III Effector RipAR + 2011.02 Phosphate + 53 tRNA Arg + 33 tRNA Thr + 27 tRNA Glu + 20 tRNA Val + 26 tRNA Gln + 11 tRNA Phe + 58 tRNA Pro + 27 tRNA His + 55 tRNA Asp + 2011.02 ADP  (cytoplasm)
   Genes: RSp1236

70. Type III effector biosynthesis RipTPS
   37 L Aspartyl tRNA Asp + 14 L Phenylalanyl tRNA Phe + 23 L Glutamyl tRNA Glu + 42 L Prolyl tRNA Pro + 1851.47 ATP + 1851.47 H2O + 12 L Asparaginyl tRNA Asn + 61 L Arginyl tRNA Arg + 71 L Alanyl tRNA Ala + 26 L Threonyl tRNA Thr + 11 L Histidyl tRNA His + 11 L Lysine tRNA Lys + 10 L Tryptophanyl tRNA Trp + 14 L Methionyl tRNA Met + 5 L Cysteinyl tRNA Cys + 24 L Glutaminyl tRNA Gln + 51 L Leucyl tRNA Leu + 35 Glycyl tRNA Gly + 38 L Valyl tRNA Val + 21 L Isoleucyl tRNA Ile + 15 L Tyrosyl tRNA Tyr + 36 L Seryl tRNA Ser => 24 tRNA Gln + 42 tRNA Pro + 1851.47 Phosphate + 11 tRNA Lys + 51 tRNA Leu + 23 tRNA Glu + Type III Effector RipTPS + 21 tRNA Ile + 71 tRNA Ala + 1851.47 proton H + 35 tRNA Gly + 14 tRNA Phe + 61 tRNA Arg + 26 tRNA Thr + 1851.47 ADP + 14 tRNA Met + 5 tRNA Cys + 11 tRNA His + 15 tRNA Tyr + 49 tRNA Asp + 38 tRNA Val + 10 tRNA Trp + 36 tRNA Ser  (cytoplasm)
   Genes: RSp0731

71. Type III effector biosynthesis RipBA
   8 L Histidyl tRNA His + 1030.44 H2O + 19 L Aspartyl tRNA Asp + 13 L Valyl tRNA Val + 16 L Glutamyl tRNA Glu + 1030.44 ATP + 29 L Arginyl tRNA Arg + 24 L Leucyl tRNA Leu + 8 L Phenylalanyl tRNA Phe + 15 L Glutaminyl tRNA Gln + 18 L Threonyl tRNA Thr + 5 L Tryptophanyl tRNA Trp + 24 L Prolyl tRNA Pro + 19 L Seryl tRNA Ser + 5 L Methionyl tRNA Met + 8 L Asparaginyl tRNA Asn + 20 L Lysine tRNA Lys + 27 Glycyl tRNA Gly + 2 L Cysteinyl tRNA Cys + 28 L Alanyl tRNA Ala + 17 L Isoleucyl tRNA Ile + 5 L Tyrosyl tRNA Tyr => 8 tRNA His + 1030.44 ADP + 13 tRNA Val + 20 tRNA Lys + 16 tRNA Glu + 24 tRNA Pro + 1030.44 proton H + Type III Effector RipBA + 28 tRNA Ala + 27 tRNA Gly + 1030.44 Phosphate + 2 tRNA Cys + 17 tRNA Ile + 5 tRNA Met + 5 tRNA Tyr + 24 tRNA Leu + 27 tRNA Asp + 5 tRNA Trp + 29 tRNA Arg + 8 tRNA Phe + 18 tRNA Thr + 15 tRNA Gln + 19 tRNA Ser  (cytoplasm)
   Genes: RSp1601

72. Type III effector biosynthesis RipS3
   256 L Leucyl tRNA Leu + 60 L Phenylalanyl tRNA Phe + 218 L Arginyl tRNA Arg + 139 L Prolyl tRNA Pro + 7615.28 H2O + 107 L Valyl tRNA Val + 123 L Aspartyl tRNA Asp + 54 L Methionyl tRNA Met + 75 L Lysine tRNA Lys + 148 L Glutamyl tRNA Glu + 36 L Cysteinyl tRNA Cys + 38 L Tyrosyl tRNA Tyr + 28 L Tryptophanyl tRNA Trp + 65 L Isoleucyl tRNA Ile + 61 L Asparaginyl tRNA Asn + 110 L Glutaminyl tRNA Gln + 7615.28 ATP + 118 L Seryl tRNA Ser + 73 L Histidyl tRNA His + 99 L Threonyl tRNA Thr + 342 L Alanyl tRNA Ala + 141 Glycyl tRNA Gly => 7615.28 proton H + 110 tRNA Gln + 139 tRNA Pro + 141 tRNA Gly + Type III Effector RipS3 + 256 tRNA Leu + 73 tRNA His + 218 tRNA Arg + 28 tRNA Trp + 7615.28 Phosphate + 118 tRNA Ser + 54 tRNA Met + 36 tRNA Cys + 65 tRNA Ile + 107 tRNA Val + 7615.28 ADP + 99 tRNA Thr + 184 tRNA Asp + 60 tRNA Phe + 75 tRNA Lys + 38 tRNA Tyr + 342 tRNA Ala + 148 tRNA Glu  (cytoplasm)
   Genes: RSp0930

73. Type III effector biosynthesis RipAH
   L Methionyl tRNA Met + 6 L Glutamyl tRNA Glu + L Tyrosyl tRNA Tyr + 10 Glycyl tRNA Gly + 2 L Phenylalanyl tRNA Phe + 5 L Threonyl tRNA Thr + 2 L Isoleucyl tRNA Ile + 9 L Arginyl tRNA Arg + 4 L Aspartyl tRNA Asp + 4 L Valyl tRNA Val + 3 L Asparaginyl tRNA Asn + 7 L Prolyl tRNA Pro + 10 L Glutaminyl tRNA Gln + 13 L Alanyl tRNA Ala + 3 L Lysine tRNA Lys + L Cysteinyl tRNA Cys + 319.104 ATP + 2 L Histidyl tRNA His + 9 L Seryl tRNA Ser + 319.104 H2O + 4 L Leucyl tRNA Leu => 2 tRNA Ile + 10 tRNA Gln + 9 tRNA Arg + 2 tRNA His + 319.104 Phosphate + tRNA Tyr + 7 tRNA Pro + 10 tRNA Gly + 6 tRNA Glu + 7 tRNA Asp + 5 tRNA Thr + tRNA Cys + 319.104 proton H + 4 tRNA Val + 4 tRNA Leu + 3 tRNA Lys + Type III Effector RipAH + 2 tRNA Phe + 9 tRNA Ser + 13 tRNA Ala + 319.104 ADP + tRNA Met  (cytoplasm)
   Genes: RSc0895

74. Type III effector biosynthesis RipAX2
   5 L Histidyl tRNA His + 724.632 H2O + L Cysteinyl tRNA Cys + 7 L Valyl tRNA Val + 14 L Leucyl tRNA Leu + 9 L Asparaginyl tRNA Asn + 10 L Aspartyl tRNA Asp + 21 L Seryl tRNA Ser + 10 L Prolyl tRNA Pro + 9 L Glutaminyl tRNA Gln + 8 L Tyrosyl tRNA Tyr + 17 Glycyl tRNA Gly + 28 L Alanyl tRNA Ala + 17 L Glutamyl tRNA Glu + 2 L Tryptophanyl tRNA Trp + 724.632 ATP + 11 L Threonyl tRNA Thr + 13 L Lysine tRNA Lys + 12 L Isoleucyl tRNA Ile + 18 L Arginyl tRNA Arg + 2 L Methionyl tRNA Met + 4 L Phenylalanyl tRNA Phe => 12 tRNA Ile + 18 tRNA Arg + 17 tRNA Glu + 28 tRNA Ala + tRNA Cys + 21 tRNA Ser + 2 tRNA Met + 13 tRNA Lys + 2 tRNA Trp + 10 tRNA Pro + 724.632 ADP + 5 tRNA His + Type III Effector RipAX2 + 17 tRNA Gly + 19 tRNA Asp + 724.632 proton H + 724.632 Phosphate + 11 tRNA Thr + 8 tRNA Tyr + 14 tRNA Leu + 7 tRNA Val + 9 tRNA Gln + 4 tRNA Phe  (cytoplasm)
   Genes: RSp0572

75. Type III effector biosynthesis RipI
   L Tryptophanyl tRNA Trp + 9 L Tyrosyl tRNA Tyr + 30 L Seryl tRNA Ser + 16 L Valyl tRNA Val + 13 L Isoleucyl tRNA Ile + 9 L Asparaginyl tRNA Asn + 32 L Glutamyl tRNA Glu + 1429.32 ATP + 22 L Histidyl tRNA His + 18 L Lysine tRNA Lys + 13 L Phenylalanyl tRNA Phe + 33 L Arginyl tRNA Arg + 1429.32 H2O + 62 L Alanyl tRNA Ala + L Cysteinyl tRNA Cys + 21 L Prolyl tRNA Pro + 52 L Leucyl tRNA Leu + 30 L Threonyl tRNA Thr + 4 L Methionyl tRNA Met + 19 Glycyl tRNA Gly + 21 L Aspartyl tRNA Asp + 24 L Glutaminyl tRNA Gln => 52 tRNA Leu + 13 tRNA Ile + 30 tRNA Ser + 32 tRNA Glu + tRNA Trp + 24 tRNA Gln + 18 tRNA Lys + 1429.32 ADP + 30 tRNA Asp + 19 tRNA Gly + 1429.32 Phosphate + 33 tRNA Arg + 21 tRNA Pro + 62 tRNA Ala + 16 tRNA Val + 1429.32 proton H + tRNA Cys + Type III Effector RipI + 9 tRNA Tyr + 13 tRNA Phe + 30 tRNA Thr + 4 tRNA Met + 22 tRNA His  (cytoplasm)
   Genes: RSc0041

Subsystem: Macromolecule biosynthesis Type III effector